One subsystem of AGORA2 Acinetobacter baumannii Ab33333, a genome-scale metabolic model of Acinetobacter baumannii Ab33333, version 2.01: 15 reactions and 7 genes.

1. 8-amino-7-oxononanoate synthase, EC 2.3.1.47
   L-alanine + H+ + Pimeloyl-CoA <=> 8-Amino-7-oxononanoate + CO2 + CoA  (cytosol)

2. adenosylmethionine-8-amino-7-oxononanoate transaminase, EC 2.6.1.62
   8-Amino-7-oxononanoate + S-Adenosyl-L-methionine <=> S-Adenosyl-4-methylthio-2-oxobutanoate + 7,8-Diaminononanoate  (cytosol)
   Genes: 1168590.3.2839.peg

3. dethiobiotin synthase, EC 6.3.3.3
   ATP + CO2 + 7,8-Diaminononanoate => ADP + Dethiobiotin + 3 H+ + phosphate  (cytosol)
   Genes: 1168590.3.2836.peg

4. Biotin synthase, EC 2.8.1.6
   S-Adenosyl-L-methionine + Dethiobiotin + Sulfur => Biotin + 5-Deoxyadenosine + H+ + L-methionine  (cytosol)
   Genes: 1168590.3.2030.peg

5. biotin-carboxyl-carrier-protein:carbon-dioxide ligase (ADP-forming)
   Holocarboxylase (biotin covalent bound to Lys residue of apoC) + ATP + Bicarbonate => ADP + Carboxybiotin-carboxyl-carrier protein + H+ + phosphate  (cytosol)
   Genes: (W9K_RS15470 or W9K_RS11420) and unknown genes and (W9K_RS11415 or W9K_RS15470)

6. Malonyl-CoA methyltransferase BioC, EC 2.1.1.197
   S-Adenosyl-L-methionine + Malonyl-CoA => S-Adenosyl-L-homocysteine + Malonyl-CoA methyl ester  (cytosol)

7. Malonyl-CoA condensation catalyzed by FabH
   H+ + Malonyl-[acyl-carrier protein] + Malonyl-CoA methyl ester => 3-ketoglutaryl-ACP methyl ester + CO2 + CoA  (cytosol)

8. 3-ketoacyl-ACP-reductase (FabG)
   3-ketoglutaryl-ACP methyl ester + H+ + NADPH => 3-hydroxyglutaryl-ACP methyl ester + NADP+  (cytosol)

9. 3-hydroxyacyl-ACP-dehydratase (FabZ)
   3-hydroxyglutaryl-ACP methyl ester => Enoylglutaryl-ACP methyl ester + H2O  (cytosol)

10. Enoyl-ACP-reductase (FabI)
   Enoylglutaryl-ACP methyl ester + H+ + NADPH => Glutaryl-ACP methyl ester + NADP+  (cytosol)

11. Glutaryl-ACP condensation catalyzed by FabB or FabF
   Glutaryl-ACP methyl ester + H+ + Malonyl-[acyl-carrier protein] => 3-ketopimeloyl-ACP methyl ester + acyl carrier protein + CO2  (cytosol)

12. 3-ketoacyl-ACP-reductase (FabG)
   3-ketopimeloyl-ACP methyl ester + H+ + NADPH => 3-hydroxypimeloyl-ACP methyl ester + NADP+  (cytosol)

13. 3-hydroxyacyl-ACP-dehydratase (FabZ)
   3-hydroxypimeloyl-ACP methyl ester => Enoylpimeloyl-ACP methyl ester + H2O  (cytosol)

14. Enoyl-ACP-reductase (FabI)
   Enoylpimeloyl-ACP methyl ester + H+ + NADPH => NADP+ + Pimeloyl-ACP methyl ester  (cytosol)

15. Cleavage of ester from pimeloyl-ACP methyl ester (BioH), EC 3.1.1.85
   H2O + Pimeloyl-ACP methyl ester => H+ + methanol + Pimeloyl-ACP  (cytosol)
   Genes: 1168590.3.2840_6.peg

Subsystem: Biotin metabolism